One subsystem of bin_041 (David-Lee86/min-com-choc), a genome-scale metabolic model of an organism or community that the file does not name: 7 reactions and 1 gene.

1. Thiamin hydrolase
   H2O + thiamine -> H+ + 5-(2-hydroxyethyl)-4-methylthiazole + 4-amino-2-methyl-5-pyrimidinemethanol  (cytosol)
   Genes: bin_041_contig29_2745_3272_-

2. ATP:4-amino-5-hydroxymethyl-2-methylpyrimidine 5-phosphotransferase
   ATP + 4-amino-2-methyl-5-pyrimidinemethanol -> H+ + ADP + 4-amino-2-methyl-5-(phosphooxymethyl)pyrimidine  (cytosol)

3. ATP:4-amino-2-methyl-5-phosphomethylpyrimidine phosphotransferase
   4-amino-2-methyl-5-(phosphooxymethyl)pyrimidine + ATP -> 4-amino-2-methyl-5-(diphosphooxymethyl)pyrimidine + ADP  (cytosol)

4. 2-Methyl-4-amino-5-hydroxymethylpyrimidine-diphosphate:4-methyl-5-
   4-methyl-5-(2-phosphooxyethyl)thiazole + 4-amino-2-methyl-5-(diphosphooxymethyl)pyrimidine + H+ -> thiamine phosphate + diphosphate  (cytosol)

5. acid phosphatase
   thiamine phosphate + H2O -> thiamine + phosphate  (cytosol)

6. ATP:thiamin pyrophosphotransferase
   thiamine + ATP -> H+ + thiamine diphosphate + AMP  (cytosol)

7. ATP:4-methyl-5-(2-hydroxyethyl)-thiazole 2-phosphotransferase
   ATP + 5-(2-hydroxyethyl)-4-methylthiazole -> H+ + ADP + 4-methyl-5-(2-phosphooxyethyl)thiazole  (cytosol)

Subsystem: thiamine salvage IV (yeast)